Cell Envelope Biosynthesis in an organism or community that the file does not name
Subsystem of SRR9222265.asm1 (Gibbons-Lab/2021_microbiome_course_data), a genome-scale metabolic model of an organism or community that the file does not name. It holds 45 reactions and 29 genes.
The model file names no subsystems; reactions are grouped by the subsystem or pathway that their identifiers have in BiGG, VMH, KEGG or MetaCyc, so a group may be only a fragment of its pathway.

1. 3-hydroxyacyl-[acyl-carrier-protein] dehydratase (n-C8:0) (3HAD80), EC 2.3.1.-, 2.3.1.85, 2.3.1.86, 4.2.1.58, 4.2.1.59, 4.2.1.61
   (R)-3-Hydroxyoctanoyl-[acyl-carrier protein] → H2O + Trans-Oct-2-enoyl-[acyl-carrier protein]  (cytosol)
   Genes: k141_120_55

2. Enoyl-[acyl-carrier-protein] reductase (NADH) (n-C8:0) (EAR80x), EC 2.3.1.-
   H+ + Nicotinamide adenine dinucleotide - reduced + Trans-Oct-2-enoyl-[acyl-carrier protein] → Nicotinamide adenine dinucleotide + Octanoyl-ACP (n-C8:0ACP)  (cytosol)
   Genes: k141_254_5

3. Fatty-acyl-ACP hydrolase (FA80ACPHi), EC 3.1.2.21
   H2O + Octanoyl-ACP (n-C8:0ACP) → Acyl carrier protein + H+ + Octanoate (n-C8:0)  (cytosol)

4. Acyl-[acyl-carrier-protein] synthetase  (n-C14:1) (AACPS2), EC 6.2.1.20
   Acyl carrier protein + ATP + Tetradecenoate (n-C14:1) → AMP + Diphosphate + Cis-tetradec-7-enoyl-[acyl-carrier protein] (n-C14:1)  (cytosol)
   Genes: k141_103_20 or k141_108_25 or (k141_103_20 and k141_108_25)

5. Acyl-[acyl-carrier-protein] synthetase  (n-C16:1) (AACPS4)
   Acyl carrier protein + ATP + Hexadecenoate (n-C16:1) → AMP + Cis-hexadec-9-enoyl-[acyl-carrier protein] (n-C16:1) + Diphosphate  (cytosol)
   Genes: k141_103_20 or k141_108_25 or (k141_103_20 and k141_108_25)

6. Acyl-[acyl-carrier-protein] synthetase  (n-C12:0) (AACPS7), EC 6.2.1.
   Acyl carrier protein + ATP + Dodecanoate (n-C12:0) → AMP + Dodecanoyl-ACP (n-C12:0ACP) + Diphosphate  (cytosol)
   Genes: k141_103_20 or k141_108_25 or (k141_103_20 and k141_108_25)

7. Acyl-[acyl-carrier-protein] synthetase  (n-C8:0) (AACPS9), EC 6.2.1.
   Acyl carrier protein + ATP + Octanoate (n-C8:0) → AMP + Octanoyl-ACP (n-C8:0ACP) + Diphosphate  (cytosol)
   Genes: k141_103_20 or k141_108_25 or (k141_103_20 and k141_108_25)

8. D-alanine-D-alanine ligase (reversible) (ALAALAr), EC 6.3.2.4
   2 D-Alanine + ATP ⇌ ADP + D-Alanyl-D-alanine + H+ + Phosphate  (cytosol)
   Genes: k141_140_52

9. UDP-N-acetylmuramoyl-L-alanyl-D-glutamyl-meso-2,6-diaminopimeloyl-D-alanyl-D-alanine synthetase (UGMDDS), EC 6.3.2.10
   D-Alanyl-D-alanine + ATP + UDP-N-acetylmuramoyl-L-alanyl-D-gamma-glutamyl-meso-2,6-diaminopimelate → ADP + H+ + Phosphate + UDP-N-acetylmuramoyl-L-alanyl-D-glutamyl-meso-2,6-diaminopimeloyl-D-alanyl-D-alanine  (cytosol)
   Genes: k141_145_213 or k141_145_231

10. Phospho-N-acetylmuramoyl-pentapeptide-transferase (meso-2,6-diaminopimelate) (PAPPT3), EC 2.7.8.13
   Undecaprenyl phosphate + UDP-N-acetylmuramoyl-L-alanyl-D-glutamyl-meso-2,6-diaminopimeloyl-D-alanyl-D-alanine → Undecaprenyl-diphospho-N-acetylmuramoyl-L-alanyl-D-glutamyl-meso-2,6-diaminopimeloyl-D-alanyl-D-alanine + UMP  (cytosol)
   Genes: k141_136_81

11. UDP-N-acetylglucosamine-N-acetylmuramyl-(pentapeptide)pyrophosphoryl-undecaprenol N-acetylglucosamine transferase (UAGPT3), EC 2.4.1.227
   UDP-N-acetyl-D-glucosamine + Undecaprenyl-diphospho-N-acetylmuramoyl-L-alanyl-D-glutamyl-meso-2,6-diaminopimeloyl-D-alanyl-D-alanine → H+ + Undecaprenyl-diphospho-N-acetylmuramoyl-(N-acetylglucosamine)-L-ala-D-glu-meso-2,6-diaminopimeloyl-D-ala-D-ala + UDP  (cytosol)
   Genes: k141_136_84

12. Fatty-acid-CoA ligase (decanoate transport via vectoral Co-A coupling) (FACOAL100t2pp)
   ATP [cytosol] + Coenzyme A [cytosol] + Decanoate (n-C10:0) [periplasm] + H+ [periplasm] → AMP [cytosol] + Decanoyl-CoA (n-C10:0CoA) [cytosol] + H+ [cytosol] + Diphosphate [cytosol]
   Genes: k141_103_20 or k141_108_78 or k141_274_186

13. Fatty-acid-CoA thioesterase (decanoate) (FACOAE100), EC 3.1.2.2
   Decanoyl-CoA (n-C10:0CoA) + H2O → Coenzyme A + Decanoate (n-C10:0) + H+  (cytosol)

14. Fatty-acid-CoA ligase (dodecanoate transport via vectoral Co-A coupling) (FACOAL120t2pp)
   ATP [cytosol] + Coenzyme A [cytosol] + Dodecanoate (n-C12:0) [periplasm] + H+ [periplasm] → AMP [cytosol] + Dodecanoyl-CoA (n-C12:0CoA) [cytosol] + H+ [cytosol] + Diphosphate [cytosol]
   Genes: k141_103_20 or k141_108_78 or k141_274_186

15. Fatty-acid-CoA thioesterase (dodecanoate) (FACOAE120), EC 3.1.2.2
   Dodecanoyl-CoA (n-C12:0CoA) + H2O → Coenzyme A + Dodecanoate (n-C12:0) + H+  (cytosol)

16. Fatty-acid-CoA ligase (tetradecanoate transport via vectoral Co-A coupling) (FACOAL140t2pp)
   ATP [cytosol] + Coenzyme A [cytosol] + H+ [periplasm] + Tetradecanoate (n-C14:0) [periplasm] → AMP [cytosol] + H+ [cytosol] + Diphosphate [cytosol] + Tetradecanoyl-CoA (n-C14:0CoA) [cytosol]
   Genes: k141_103_20 or k141_108_78 or k141_274_186

17. Fatty-acid-CoA thioesterase (tetradecanoate) (FACOAE140), EC 3.1.2.2
   H2O + Tetradecanoyl-CoA (n-C14:0CoA) → Coenzyme A + H+ + Tetradecanoate (n-C14:0)  (cytosol)

18. Fatty-acid-CoA ligase (tetradecenoate transport via vectoral Co-A coupling) (FACOAL141t2pp)
   ATP [cytosol] + Coenzyme A [cytosol] + H+ [periplasm] + Tetradecenoate (n-C14:1) [periplasm] → AMP [cytosol] + H+ [cytosol] + Diphosphate [cytosol] + Tetradecenoyl-CoA (n-C14:1CoA) [cytosol]
   Genes: k141_103_20 or k141_108_78 or k141_274_186

19. Fatty-acid-CoA thioesterase (tetradecenoate) (FACOAE141)
   H2O + Tetradecenoyl-CoA (n-C14:1CoA) → Coenzyme A + H+ + Tetradecenoate (n-C14:1)  (cytosol)

20. Fatty-acid-CoA ligase (hexadecanoate transport via vectoral Co-A coupling) (FACOAL160t2pp)
   ATP [cytosol] + Coenzyme A [cytosol] + H+ [periplasm] + Hexadecanoate (n-C16:0) [periplasm] → AMP [cytosol] + H+ [cytosol] + Palmitoyl-CoA (n-C16:0CoA) [cytosol] + Diphosphate [cytosol]
   Genes: k141_103_20 or k141_108_78 or k141_274_186

21. Fatty-acid-CoA thioesterase (hexadecanoate) (FACOAE160), EC 3.1.2.2, 3.1.2.22
   H2O + Palmitoyl-CoA (n-C16:0CoA) → Coenzyme A + H+ + Hexadecanoate (n-C16:0)  (cytosol)

22. Fatty-acid-CoA ligase (hexadecenoate transport via vectoral Co-A coupling) (FACOAL161t2pp)
   ATP [cytosol] + Coenzyme A [cytosol] + H+ [periplasm] + Hexadecenoate (n-C16:1) [periplasm] → AMP [cytosol] + H+ [cytosol] + Hexadecenoyl-CoA (n-C16:1CoA) [cytosol] + Diphosphate [cytosol]
   Genes: k141_103_20 or k141_108_78 or k141_274_186

23. Fatty-acid-CoA thioesterase (hexadecenoate) (FACOAE161)
   H2O + Hexadecenoyl-CoA (n-C16:1CoA) → Coenzyme A + H+ + Hexadecenoate (n-C16:1)  (cytosol)

24. Fatty-acid-CoA ligase (octadecanoate transport via vectoral Co-A coupling) (FACOAL180t2pp)
   ATP [cytosol] + Coenzyme A [cytosol] + H+ [periplasm] + Octadecanoate (n-C18:0) [periplasm] → AMP [cytosol] + H+ [cytosol] + Diphosphate [cytosol] + Stearoyl-CoA (n-C18:0CoA) [cytosol]
   Genes: k141_103_20 or k141_108_78 or k141_274_186

25. Fatty-acid-CoA thioesterase (octadecanoate) (FACOAE180), EC 3.1.2.2
   H2O + Stearoyl-CoA (n-C18:0CoA) → Coenzyme A + H+ + Octadecanoate (n-C18:0)  (cytosol)

26. Fatty-acid-CoA ligase (octadecenoate transport via vectoral Co-A coupling) (FACOAL181t2pp)
   ATP [cytosol] + Coenzyme A [cytosol] + H+ [periplasm] + Octadecenoate (n-C18:1) [periplasm] → AMP [cytosol] + H+ [cytosol] + Octadecenoyl-CoA (n-C18:1CoA) [cytosol] + Diphosphate [cytosol]
   Genes: k141_103_20 or k141_108_78 or k141_274_186

27. Fatty-acid-CoA thioesterase (octadecenoate) (FACOAE181)
   H2O + Octadecenoyl-CoA (n-C18:1CoA) → Coenzyme A + H+ + Octadecenoate (n-C18:1)  (cytosol)

28. Fatty-acid-CoA ligase (hexanoate transport via vectoral Co-A coupling) (FACOAL60t2pp)
   ATP [cytosol] + Coenzyme A [cytosol] + H+ [periplasm] + Hexanoate (n-C6:0) [periplasm] → AMP [cytosol] + H+ [cytosol] + Hexanoyl-CoA (n-C6:0CoA) [cytosol] + Diphosphate [cytosol]
   Genes: k141_103_20 or k141_108_78 or k141_274_186

29. Fatty-acid-CoA thioesterase (hexanoate) (FACOAE60)
   H2O + Hexanoyl-CoA (n-C6:0CoA) → Coenzyme A + H+ + Hexanoate (n-C6:0)  (cytosol)

30. Fatty-acid-CoA ligase (octanoate transport via vectoral Co-A coupling) (FACOAL80t2pp)
   ATP [cytosol] + Coenzyme A [cytosol] + H+ [periplasm] + Octanoate (n-C8:0) [periplasm] → AMP [cytosol] + H+ [cytosol] + Octanoyl-CoA (n-C8:0CoA) [cytosol] + Diphosphate [cytosol]
   Genes: k141_103_20 or k141_108_78 or k141_274_186

31. Glucosamine-1-phosphate N-acetyltransferase (G1PACT), EC 2.3.1.157, 2.3.1.4
   Acetyl-CoA + D-Glucosamine 1-phosphate → N-Acetyl-D-glucosamine 1-phosphate + Coenzyme A + H+  (cytosol)
   Genes: k141_193_45 or k141_193_9 or k141_274_218 or k141_283_87

32. UDP-N-acetylglucosamine diphosphorylase (UAGDP), EC 2.7.7.23
   N-Acetyl-D-glucosamine 1-phosphate + H+ + UTP → Diphosphate + UDP-N-acetyl-D-glucosamine  (cytosol)
   Genes: k141_193_45 or k141_193_9 or k141_274_218 or k141_283_87

33. UDP-N-acetylglucosamine 1-carboxyvinyltransferase (UAGCVT), EC 2.5.1.7
   Phosphoenolpyruvate + UDP-N-acetyl-D-glucosamine → Phosphate + UDP-N-acetyl-3-O-(1-carboxyvinyl)-D-glucosamine  (cytosol)
   Genes: k141_103_69

34. UDP-N-acetylenolpyruvoylglucosamine reductase (UAPGR), EC 1.3.1.98
   H+ + Nicotinamide adenine dinucleotide phosphate - reduced + UDP-N-acetyl-3-O-(1-carboxyvinyl)-D-glucosamine → Nicotinamide adenine dinucleotide phosphate + UDP-N-acetylmuramate  (cytosol)
   Genes: k141_1_199

35. UDP-N-acetylmuramoyl-L-alanine synthetase (UAMAS), EC 6.3.2.8
   L-Alanine + ATP + UDP-N-acetylmuramate → ADP + H+ + Phosphate + UDP-N-acetylmuramoyl-L-alanine  (cytosol)
   Genes: k141_136_85

36. UDP-N-acetylmuramoyl-L-alanyl-D-glutamate synthetase (UAMAGS), EC 6.3.2.9
   ATP + D-Glutamate + UDP-N-acetylmuramoyl-L-alanine → ADP + H+ + Phosphate + UDP-N-acetylmuramoyl-L-alanyl-D-glutamate  (cytosol)
   Genes: k141_136_82

37. UDP-N-acetylmuramoyl-L-alanyl-D-glutamyl-meso-2,6-diaminopimelate synthetase (UAAGDS), EC 6.3.2.13
   Meso-2,6-Diaminoheptanedioate + ATP + UDP-N-acetylmuramoyl-L-alanyl-D-glutamate → ADP + H+ + Phosphate + UDP-N-acetylmuramoyl-L-alanyl-D-gamma-glutamyl-meso-2,6-diaminopimelate  (cytosol)
   Genes: k141_136_80

38. UTP-glucose-1-phosphate uridylyltransferase (irreversible) (GALUi), EC 2.7.7.64, 2.7.7.9
   D-Glucose 1-phosphate + H+ + UTP → Diphosphate + UDPglucose  (cytosol)
   Genes: k141_241_95 or k141_98_190

39. Glutamate racemase (GLUR), EC 5.1.1.3
   D-Glutamate ⇌ L-Glutamate  (cytosol)
   Genes: k141_98_285

40. Mannose-1-phosphate guanylyltransferase (GDP) (MAN1PT2), EC 2.7.7.22
   GDP + H+ + D-Mannose 1-phosphate → GDP-D-mannose + Phosphate  (cytosol)
   Genes: k141_221_8 or k141_241_95

41. Myo-inositol 1-phosphatase (MI1PP), EC 3.1.3.25
   H2O + 1D-myo-Inositol 1-phosphate → Myo-Inositol + Phosphate  (cytosol)
   Genes: k141_140_37 or k141_1_505

42. Phosphoglucosamine mutase (PGAMT), EC 5.4.2.10
   D-Glucosamine 1-phosphate ⇌ D-Glucosamine 6-phosphate  (cytosol)
   Genes: k141_101_74 or k141_120_66

43. Undecaprenyl-diphosphatase (UDCPDP)
   H2O + Undecaprenyl diphosphate → H+ + Phosphate + Undecaprenyl phosphate  (cytosol)
   Genes: k141_274_34

44. Undecaprenyl-diphosphatase (periplasm) (UDCPDPex)
   H2O + Undecaprenyl diphosphate → H+ + Phosphate + Undecaprenyl phosphate  (extracellular space)
   Genes: k141_274_34

45. Glutamine-fructose-6-phosphate transaminase (GF6PTA), EC 2.6.1.16
   D-Fructose 6-phosphate + L-Glutamine → D-Glucosamine 6-phosphate + L-Glutamate  (cytosol)